One subsystem of 61648.5 (emmamglass/ProbioticsAndWomensHealth), a genome-scale metabolic model of Kluyvera intermedia: 15 reactions and 26 genes.
The model file names no subsystems; reactions are grouped by the subsystem or pathway that their identifiers have in BiGG, VMH, KEGG or MetaCyc, so a group may be only a fragment of its pathway.
Gene identifiers with a prefix, such as kin:AB182_19835, appear to be sequence matches in KEGG and can belong to other species.

1. (R)-Pantoate:NADP+ 2-oxidoreductase, EC 1.1.1.169
   Pantoate + NADP ⇌ 2-Dehydropantoate + NADPH + H+  (cytosol)
   Genes: kin:AB182_19835 or fsi:Flexsi_1853 or kin:AB182_14235 or sdz:Asd1617_00381

2. 3-CH3-2-OXOBUTANOATE-OH-CH3-XFER-RXN, EC 2.1.2.11
   H2O + 3-Methyl-2-oxobutanoate + 5-10-Methylenetetrahydrofolate ⇌ Tetrahydrofolate + 2-Dehydropantoate  (cytosol)
   Genes: kin:AB182_21045

3. Acetolactate Synthase, EC 2.2.1.6
   2 Pyruvate + H+ → ALCTT + CO2  (cytosol)
   Genes: kin:AB182_24345 or kin:AB182_21315 or kin:AB182_25435 or rub:GBA63_11955 or kin:AB182_21320 or kin:AB182_25430 or kin:AB182_13960 or mety:MRY16398_54740

4. 2,3-Dihydroxy-3-Methylbutanoate:Nadp+ Oxidoreductase (Isomerizing), EC 1.1.1.86
   NADPH + H+ + ALCTT ⇌ NADP + 2,3-Dihydroxy-isovalerate  (cytosol)
   Genes: kin:AB182_24305

5. 2,3-Dihydroxy-3-methylbutanoate hydro-lyase, EC 4.2.1.9
   2,3-Dihydroxy-isovalerate → H2O + 3-Methyl-2-oxobutanoate  (cytosol)
   Genes: kin:AB182_24330

6. ATP:pantothenate 4'-phosphotransferase, EC 2.7.1.33, 2.7.1.34
   Pantetheine + ATP ⇌ Phosphopantetheine + ADP + H+  (cytosol)
   Genes: kin:AB182_23885

7. [Acyl-carrier-protein] 4'-pantetheine-phosphohydrolase, EC 3.1.4.14
   H2O + ACP ⇌ apo-ACP + Phosphopantetheine + 2 H+  (cytosol)
   Genes: kin:AB182_19950

8. Dephospho-CoA nucleotidohydrolase, EC 3.6.1.9
   H2O + Dephospho-CoA ⇌ AMP + 2 H+ + Phosphopantetheine  (cytosol)
   Genes: kin:AB182_04515

9. Pantetheine-Phosphate Adenylyltransferase, EC 2.7.7.3
   ATP + Phosphopantetheine → PPi + Dephospho-CoA  (cytosol)
   Genes: kin:AB182_26055

10. Dephospho-Coa Kinase, EC 2.7.1.24
   ATP + Dephospho-CoA → ADP + CoA + H+  (cytosol)
   Genes: asu:Asuc_0609 or amyb:BKN51_18170 or kin:AB182_21200

11. CoA:apo-[acyl-carrier-protein] pantetheinephosphotransferase, EC 2.7.8.-, 2.7.8.7
   CoA + apo-ACP ⇌ Adenosine 3-5-bisphosphate + ACP  (cytosol)
   Genes: kin:AB182_05705 or fpp:FPB0191_00020 or acti:UA75_21480

12. ATP:pantothenate 4'-phosphotransferase, EC 2.7.1.33
   ATP + PAN ⇌ ADP + H+ + 4-phosphopantothenate  (cytosol)
   Genes: kin:AB182_23885

13. (R)-4'-Phosphopantothenate:L-Cysteine Ligase, EC 6.3.2.5
   4-phosphopantothenate + CTP + L-Cysteine → PPi + CMP + 2 H+ + (R)-4'-Phosphopantothenoyl-L-cysteine  (cytosol)
   Genes: kin:AB182_26030

14. N-[(R)-4'-Phosphopantothenoyl]-L-cysteine carboxy-lyase, EC 4.1.1.36
   (R)-4'-Phosphopantothenoyl-L-cysteine + H+ → CO2 + Phosphopantetheine  (cytosol)
   Genes: kin:AB182_26030

15. ATP:pantothenate 4'-phosphotransferase, EC 2.7.1.33
   N-Pantothenoylcysteine + ATP ⇌ ADP + H+ + (R)-4'-Phosphopantothenoyl-L-cysteine  (cytosol)
   Genes: kin:AB182_23885

Genes: kin:AB182_24330, kin:AB182_19835, fsi:Flexsi_1853, kin:AB182_14235, sdz:Asd1617_00381, kin:AB182_24345, kin:AB182_21315, kin:AB182_25435, rub:GBA63_11955, kin:AB182_21320, kin:AB182_25430, kin:AB182_13960, mety:MRY16398_54740, kin:AB182_19950, kin:AB182_05705, fpp:FPB0191_00020, acti:UA75_21480, kin:AB182_04515, kin:AB182_26055, asu:Asuc_0609, amyb:BKN51_18170, kin:AB182_21200, kin:AB182_26030, kin:AB182_21045, kin:AB182_23885, kin:AB182_24305

Subsystem: Pantothenate and CoA biosynthesis